One subsystem of AGORA2 Klebsiella pneumoniae subsp pneumoniae Ecl8, a genome-scale metabolic model of Klebsiella pneumoniae subsp pneumoniae Ecl8, version 2.01: 5 reactions and 7 genes.
Reactions are grouped by the subsystem they have in other AGORA2 strains.

1. GD1b synthase
   CMP-N-acetyl-beta-neuraminate(2-) + ganglioside GM1 ⇌ CMP + GD1b + proton  (cytoplasm)
   Genes: WP_004144656.1 or BN373_RS20270

2. GD2 synthase
   N-Acetyl-D-galactosaminyl-1,4-beta-N-acetylneuraminyl-2,3-alpha-D- galactosyl-1,4-beta-D-glucosylceramide + CMP-N-acetyl-beta-neuraminate(2-) ⇌ CMP + GD2 + proton  (cytoplasm)
   Genes: WP_004144656.1 or BN373_RS20270

3. GQ1 synthase
   CMP-N-acetyl-beta-neuraminate(2-) + GT1a ⇌ CMP + GQ1 + proton  (cytoplasm)
   Genes: BN373_RS20270 or WP_004144656.1

4. GT1b synthase
   CMP-N-acetyl-beta-neuraminate(2-) + N-acetylneuraminosyl-D-galactosyl-N-acetyl-D-galactosaminyl-(N-acetylneuraminosyl)-D-galactosyl-D-glucosylceramide dianion ⇌ CMP + GT1b + proton  (cytoplasm)
   Genes: WP_004144656.1 or BN373_RS20270

5. Sialidase, Cytosol (Neu2)
   GT1b + Water → N-acetylneuraminate + GD1b  (cytoplasm)
   Genes: BN373_RS05580 or BN373_RS12105 or WP_004174521.1 or WP_004899493.1 or BN373_RS06460
   MetaNetX MNXR85310

Genes: WP_004144656.1, BN373_RS20270, BN373_RS05580, BN373_RS12105, WP_004174521.1, WP_004899493.1, BN373_RS06460

Subsystem: O-glycan degradation